One subsystem of Path2Models BMID000000141845, a genome-scale metabolic model of Chloracidobacterium thermophilum (strain B): 17 reactions and 21 genes.
The model assigns no subsystems; reactions are grouped by the KEGG pathway of their KEGG reaction, so a group may be only a fragment of its pathway. Arrows are two-way because the pipeline did not curate directions.

1. D-glycero-beta-D-manno-heptose-7-phosphate aldose-ketose-isomerase, EC 5.3.1.28
   sedoheptulose 7-phosphate(2-) <-> D-glycero-beta-D-manno-heptose 7-phosphate  (intracellular)
   Genes: Cabther_A1619
   KEGG R05645

2. D-glycero-beta-D-manno-heptose 1,7-bisphosphate 7-phosphohydrolase, EC 3.1.3.82
   D-glycero-beta-D-manno-heptose 1,7-bisphosphate + H2O <-> D-glycero-beta-D-manno-heptose 1-phosphate + phosphate  (intracellular)
   Genes: Cabther_A1544
   KEGG R05647

3. R05146, EC 2.3.1.-
   (KDO)2-(lauroyl)-lipid IVA + holo-[acyl-carrier protein] <-> a dodecanoyl-[acp] + (KDO)2-lipid IVA  (intracellular)
   Genes: Cabther_A1274 or MetaCyc_GHDQ_1274_MONOMER
   KEGG R05146

4. CMP-3-deoxy-D-manno-oct-2-ulosonate:(KDO)-lipid IVA 3-deoxy-D-manno-oct-2-ulosonate transferase, EC 2.4.99.13
   H(+) + CMP + (KDO)2-lipid IVA <-> (KDO)-lipid IVA + CMP-3-deoxy-D-manno-octulosonate  (intracellular)
   Genes: Cabther_A1151
   KEGG R05074, R06285

5. CTP:3-deoxy-D-manno-octulosonate cytidylyltransferase, EC 2.7.7.38
   H(+) + diphosphate(3-) + CMP-3-deoxy-D-manno-octulosonate <-> CTP(3-) + 3-deoxy-D-manno-octulosonate  (intracellular)
   Genes: Cabther_B0694 or MetaCyc_GHDQ_2967_MONOMER
   KEGG R03351

6. 3-Deoxy-D-manno-octulosonate-8-phosphate 8-phosphohydrolase, EC 3.1.3.45
   phosphate + 3-deoxy-D-manno-octulosonate <-> 8-phosphonato-3-deoxy-D-manno-oct-2-ulosonate(3-) + H2O  (intracellular)
   Genes: Cabther_B0084 or MetaCyc_GHDQ_2357_MONOMER
   KEGG R03350

7. phosphoenolpyruvate:D-arabinose-5-phosphate C-(1-carboxyvinyl)transferase (phosphate-hydrolysing, 2-carboxy-2-oxoethyl-forming), EC 2.5.1.55, 4.1.2.16
   D-arabinose 5-phosphate + H2O + phosphoenolpyruvate <-> 8-phosphonato-3-deoxy-D-manno-oct-2-ulosonate(3-) + phosphate  (intracellular)
   Genes: Cabther_A1189
   KEGG R03254

8. CMP-3-deoxy-D-manno-oct-2-ulosonate:lipid IVA 3-deoxy-D-manno-oct-2-ulosonate transferase, EC 2.4.99.12
   H(+) + (KDO)-lipid IVA + CMP <-> lipid IVA(4-) + CMP-3-deoxy-D-manno-octulosonate  (intracellular)
   Genes: Cabther_A1151 or MetaCyc_GHDQ_1151_MONOMER
   KEGG R04658

9. ATP:2,3,2',3'-tetrakis(3-hydroxytetradecanoyl)-D-glucosaminyl-beta-D-1,6-glucosaminyl-alpha-phosphate 4-O'-phosphotransferase, EC 2.7.1.130
   H(+) + lipid IVA(4-) + ADP <-> lipid A disaccharide + ATP  (intracellular)
   Genes: Cabther_A2139 or MetaCyc_GHDQ_2139_MONOMER
   KEGG R04657

10. UDP-2,3-bis(3-hydroxytetradecanoyl)glucosamine:2,3-bis-(3-hydroxytetradecanoyl)-alpha-D-glucosaminyl-1-phosphate 2,3-bis(3-hydroxytetradecanoyl)-glucosaminyltransferase, EC 2.4.1.182
   H(+) + lipid A disaccharide + UDP <-> UDP-2,3-bis(3-hydroxytetradecanoyl)-D-glucosamine(2-) + lipid X(2-)  (intracellular)
   Genes: Cabther_A0658 or MetaCyc_GHDQ_658_MONOMER
   KEGG R04606

11. UDP-2,3-bis[(3R)-3-hydroxymyristoyl]-alpha-D-glucosamine 2,3-bis[(3R)-3-hydroxymyristoyl]-beta-D-glucosaminyl 1-phosphate phosphohydrolase, EC 3.6.1.54
   2 H(+) + lipid X(2-) + UMP(2-) <-> UDP-2,3-bis(3-hydroxytetradecanoyl)-D-glucosamine(2-) + H2O  (intracellular)
   KEGG R04549

12. (3R)-3-hydroxymyristoyl-[acyl-carrier protein]:UDP-3-O-[(3R)-3-hydroxymyristoyl]-alpha-D-glucosamine N-acetyltransferase, EC 2.3.1.191
   UDP-2,3-bis(3-hydroxytetradecanoyl)-D-glucosamine(2-) + holo-[acyl-carrier protein] <-> (3R)-3-Hydroxytetradecanoyl-[acyl-carrier protein] + UDP-3-O-[(3R)-3-hydroxytetradecanoyl]-D-glucosamine(1-)  (intracellular)
   Genes: Cabther_A1128 or Cabther_A2081
   KEGG R04550

13. (R)-3-Hydroxytetradecanoly-[acyl-carrier-protein]:UDP-N-acetyl-glucosamine 3-O-(3-hydroxytetradecanoyl)transferase, EC 2.3.1.129
   UDP-3-O-[(3R)-3-hydroxytetradecanoyl]-N-acetyl-alpha-D-glucosamine + holo-[acyl-carrier protein] <-> (3R)-3-Hydroxytetradecanoyl-[acyl-carrier protein] + UDP-N-acetyl-alpha-D-glucosamine(2-)  (intracellular)
   Genes: Cabther_A1115
   KEGG R04567

14. UDP-3-O-[(3R)-3-hydroxymyristoyl]-N-acetylglucosamine amidohydrolase, EC 3.5.1.108
   H2O + UDP-3-O-[(3R)-3-hydroxytetradecanoyl]-N-acetyl-alpha-D-glucosamine <-> UDP-3-O-[(3R)-3-hydroxytetradecanoyl]-D-glucosamine(1-) + acetate  (intracellular)
   Genes: Cabther_A1925 or MetaCyc_GHDQ_1925_MONOMER
   KEGG R04587

15. ATP:D-glycero-alpha-D-manno-heptose 7-phosphate 1-phosphotransferase, EC 2.7.1.168
   H(+) + D-glycero-alpha-D-manno-heptose 1,7-bisphosphate + ADP <-> ATP + D-glycero-alpha-D-manno-heptose 7-phosphate  (intracellular)
   Genes: Cabther_A1094
   KEGG R09770

16. D-glycero-alpha-D-manno-heptose 7-phosphate aldose-ketose-isomerase, EC 5.3.1.28
   sedoheptulose 7-phosphate(2-) <-> D-glycero-alpha-D-manno-heptose 7-phosphate  (intracellular)
   Genes: Cabther_A1619
   KEGG R09769

17. D-glycero-alpha-D-manno-heptose 1,7-bisphosphate 7-phosphohydrolase, EC 3.1.3.83
   H2O + D-glycero-alpha-D-manno-heptose 1,7-bisphosphate <-> D-glycero-alpha-D-manno-heptose 1-phosphate + phosphate  (intracellular)
   Genes: Cabther_A1544
   KEGG R09771

Subsystem: Lipopolysaccharide biosynthesis